Cardiolipin Biosynthesis CL(14:0/14:1(11Z)/15:1(11Z)/23:1(9Z)) (PW008318)

Organism: Saccharomyces cerevisiae S288C
Source: YMDB

Proteins:
Probable 1-acyl-sn-glycerol-3-phosphate acyltransferase (SLC1, YDL052C, P33333); Glycerol-3-phosphate O-acyltransferase 1 (GPT1, YBL011W, P32784); Glycerol-3-phosphate O-acyltransferase 2 (GPT2, YKR067W, P36148); Lysophospholipid acyltransferase (ALE1, YOR175C, Q08548); CDP-diacylglycerol--glycerol-3-phosphate 3-phosphatidyltransferase (PGS1, YCL004W, P25578); Phosphatidate cytidylyltransferase (CDS1, YBR029C, P38221); Cardiolipin synthase (CRD1, YDL142C, Q07560); Lipase 5 (TGL5, YOR081C, Q12043); Lipase 4 (TGL4, YKR089C, P36165); Phosphatidylglycerophosphatase GEP4, mitochondrial (GEP4, YHR100C, P38812); Taz1p (N1NWI7); Cld1p (N1P9W4); Mitochondrial distribution and morphology protein 35 (MDM35, YKL053C-A, O60200); Mitochondrial distribution and morphology protein 10 (MDM10, YAL010C, P18409); Maintenance of mitochondrial morphology protein 1 (MMM1, YLL006W, P41800); Mitochondrial distribution and morphology protein 34 (MDM34, YGL219C, P53083); Phosphatidate cytidylyltransferase, mitochondrial (TAM41, YGR046W, P53230); Protein UPS1, mitochondrial (UPS1, YLR193C, Q05776); Lysophosphatidic acid:oleoyl-CoA acyltransferase 1 (LOA1, YPR139C, Q06508); Mitochondrial distribution and morphology protein 12 (MDM12, YOL009C, Q92328)

Metabolites:
Coenzyme A; Glycerol 3-phosphate; Pyrophosphate; LPA(16:0/0:0); Cytidine triphosphate; Palmityl-CoA; Dihydroxyacetone phosphate; Cytidine monophosphate; NADPH; NADP; hexadec-2-enoyl-CoA; palmitoyl-CoA; hydron; water; phosphate; PA(16:0/16:1(9Z)); CL(14:0/14:1(11Z)/15:1(11Z)/23:1(9Z)); 1-MLCL(0:0/16:0/16:0/16:0); 2-MLCL(16:0/16:0/16:0/0:0); CDP-DG(14:0/14:1(11Z)); CDP-DG(15:1(11Z)/23:1(9Z)); PA(14:0/14:1(11Z)); PGP(16:0/16:0); PG(16:0/16:0); Glycerone phosphate

Reactions of these enzymes among the pathway's metabolites:
1. PA(14:0/14:1(11Z)) + Hydrogen Ion + Cytidine triphosphate => Pyrophosphate + CDP-DG(14:0/14:1(11Z)); enzyme: Phosphatidate cytidylyltransferase (CDS1), Phosphatidate cytidylyltransferase, mitochondrial (TAM41)
2. CDP-DG(14:0/14:1(11Z)) + Glycerol 3-phosphate => PGP(16:0/16:0) + Hydrogen Ion + Cytidine monophosphate; enzyme: CDP-diacylglycerol--glycerol-3-phosphate 3-phosphatidyltransferase (PGS1)
3. PGP(16:0/16:0) + water => phosphate + PG(16:0/16:0); enzyme: Phosphatidylglycerophosphatase GEP4, mitochondrial (GEP4)
4. PG(16:0/16:0) + CDP-DG(15:1(11Z)/23:1(9Z)) => Cytidine monophosphate + Hydrogen Ion + CL(14:0/14:1(11Z)/15:1(11Z)/23:1(9Z)); enzyme: Cardiolipin synthase (CRD1)
5. CL(14:0/14:1(11Z)/15:1(11Z)/23:1(9Z)) => 1-MLCL(0:0/16:0/16:0/16:0); enzyme: Cld1p (N1P9W4)
6. 2-MLCL(16:0/16:0/16:0/0:0) => CL(14:0/14:1(11Z)/15:1(11Z)/23:1(9Z)); enzyme: Taz1p (N1NWI7)